One subsystem of salmonella_fbc (bmoreau/cobrapy), a genome-scale metabolic model of Salmonella enterica subsp. enterica serovar Typhimurium str. LT2: 124 reactions and 57 genes.

reaction | equation | compartment | EC | gene rule | PMID
2 3 cyclic nucleotide phosphodiesterase UMP  periplasm | 2-3-Cyclic-UMP + H2O => H + 3-UMP | periplasm | 3.1.4.16 | cpdB | -
3 nucleotidase UMP  periplasm | 3-UMP + H2O => Uridine + Phosphate | periplasm | 3.1.3.6 | cpdB | -
2 3 cyclic nucleotide phosphodiesterase CMP  periplasm | H2O + 2-3-Cyclic-CMP => H + 3-cmp | periplasm | 3.1.4.16 | cpdB | -
3 nucleotidase CMP  periplasm | H2O + 3-cmp => Phosphate + Cytidine | periplasm | 3.1.3.6 | cpdB or surE | -
2 3 cyclic nucleotide phosphodiesterase AMP  periplasm | H2O + 2-3-Cyclic-AMP => 3-AMP + H | periplasm | 3.1.4.16 | cpdB | -
3 nucleotidase AMP  periplasm | 3-AMP + H2O => Adenosine + Phosphate | periplasm | 3.1.3.6 | cpdB or surE | -
2 3 cyclic nucleotide phosphodiesterase GMP  periplasm | H2O + 2-3-Cyclic-GMP => 3-GMP + H | periplasm | 3.1.4.16 | cpdB | -
3 nucleotidase GMP  periplasm | 3-GMP + H2O => Guanosine + Phosphate | periplasm | 3.1.3.6 | cpdB | -
adenylate kinase | AMP + ATP => 2 ADP | cytoplasm | 2.7.4.3 | adk | -
adentylate kinase GTP | AMP + GTP <=> ADP + GDP | cytoplasm | 2.7.4.10, 2.7.4.4 | adk | -
adenylate cyclase | ATP => Diphosphate + cAMP | cytoplasm | 4.6.1.1 | cyaA | -
ADPribose diphosphatase | H2O + ADPribose => alpha-D-Ribose-5-phosphate + AMP + 2 H | cytoplasm | 3.6.1.13 | yqiE | -
AMP nucleosidase | H2O + AMP => Adenine + alpha-D-Ribose-5-phosphate | cytoplasm | 3.2.2.4 | amn | -
adenine phosphoribosyltransferase | Adenine + 5-Phospho-alpha-D-ribose-1-diphosphate => AMP + Diphosphate | cytoplasm | 2.4.2.7, 2.4.2.8 | apt | -
purine nucleoside phosphorylase Adenosine | Adenosine + Phosphate <=> Adenine + alpha-D-Ribose-1-phosphate | cytoplasm | 2.4.2.1 | deoD | -
purine nucleoside phosphorylase Deoxyadenosine | Deoxyadenosine + Phosphate <=> Adenine + 2-Deoxy-D-ribose-1-phosphate | cytoplasm | 2.4.2.1 | deoD | -
deoxyuridine phosphorylase | Deoxyuridine + Phosphate <=> 2-Deoxy-D-ribose-1-phosphate + Uracil | cytoplasm | 2.4.2.1, 2.4.2.2, 2.4.2.3 | deoA or deoD | -
purine nucleoside phosphorylase Deoxyguanosine | Phosphate + Deoxyguanosine <=> Guanine + 2-Deoxy-D-ribose-1-phosphate | cytoplasm | 2.4.2.1, 2.4.2.4 | deoD | -
purine nucleoside phosphorylase Deoxyinosine | Deoxyinosine + Phosphate <=> Hypoxanthine + 2-Deoxy-D-ribose-1-phosphate | cytoplasm | 2.4.2.1, 2.4.2.4 | deoD | -
thymidine phosphorylase | Thymidine + Phosphate <=> 2-Deoxy-D-ribose-1-phosphate + Thymine | cytoplasm | 2.4.2.2, 2.4.2.4 | deoA | -
hypoxanthine phosphoribosyltransferase Hypoxanthine | 5-Phospho-alpha-D-ribose-1-diphosphate + Hypoxanthine => IMP + Diphosphate | cytoplasm | 2.4.2.8 | gpt or hpt | -
5 nucleotidase IMP | H2O + IMP => Inosine + Phosphate | cytoplasm | 3.1.3.5, 3.1.3.99 | surE | -
Inosine hydrolase | H2O + Inosine => D-Ribose + Hypoxanthine | cytoplasm | 3.2.2.1, 3.2.2.2, 3.2.2.8 | rihC | -
purine nucleoside phosphorylase Inosine | Phosphate + Inosine <=> alpha-D-Ribose-1-phosphate + Hypoxanthine | cytoplasm | 2.4.2.1, 2.4.2.15 | deoD | -
purine nucleoside phosphorylase Guanosine | Phosphate + Guanosine <=> alpha-D-Ribose-1-phosphate + Guanine | cytoplasm | 2.4.2.1, 2.4.2.15 | deoD | -
guanine phosphoribosyltransferase | 5-Phospho-alpha-D-ribose-1-diphosphate + Guanine => Diphosphate + GMP | cytoplasm | 2.4.2.22, 2.4.2.7, 2.4.2.8 | gpt or hpt | -
guanylate kinase GMPATP | GMP + ATP <=> ADP + GDP | cytoplasm | 2.7.4.8 | gmk | -
5 nucleotidase GMP | GMP + H2O => Phosphate + Guanosine | cytoplasm | 3.1.3.5 | surE | -
guanosine kinase | ATP + Guanosine => GMP + ADP + H | cytoplasm | 2.7.1.73 | gsk | -
purine nucleoside phosphorylase Xanthosine | Xanthosine + Phosphate <=> Xanthine + alpha-D-Ribose-1-phosphate | cytoplasm | 2.4.2.-, 2.4.2.1 | none (spontaneous) | -
pyrimidine nucleoside phosphorylase uracil | Uridine + Phosphate <=> alpha-D-Ribose-1-phosphate + Uracil | cytoplasm | 2.4.2.2, 2.4.2.3 | udp | -
uracil phosphoribosyltransferase | Uracil + 5-Phospho-alpha-D-ribose-1-diphosphate => Diphosphate + UMP | cytoplasm | 2.4.2.9 | upp | -
5 nucleotidase UMP | UMP + H2O => Phosphate + Uridine | cytoplasm | 3.1.3.5 | yjjG or surE | -
uridine kinase GTPUridine | Uridine + GTP => GDP + H + UMP | cytoplasm | 2.7.1.48 | udk | -
UMP kinase | UMP + ATP <=> UDP + ADP | cytoplasm | 2.7.4.14, 2.7.4.22, 2.7.4.4 | cmk or pyrH | -
xanthine phosphoribosyltransferase | Xanthine + 5-Phospho-alpha-D-ribose-1-diphosphate => Diphosphate + Xanthosine-5-phosphate | cytoplasm | 2.4.2.22, 2.4.2.8 | gpt | -
5 nucleotidase XMP | H2O + Xanthosine-5-phosphate => Xanthosine + Phosphate | cytoplasm | 3.1.3.5 | surE | -
Xanthosine hydrolase | H2O + Xanthosine => Xanthine + D-Ribose | cytoplasm | 3.2.2.1 | rihC | -
insosine kinase | ATP + Inosine => H + ADP + IMP | cytoplasm | 2.7.1.73 | gsk | -
Ap4A hydrolase | P1-P4-Bis-5-adenosyl-tetraphosphate + H2O => 2 ADP + 2 H | cytoplasm | 3.6.1.41 | apaH | -
Ap5A hydrolase | P1-P5-Bis-5-adenosyl-pentaphosphate + H2O => ATP + ADP + 2 H | cytoplasm | 3.6.1.61 | apaH | -
ATP amine hydrolysis spontaneous | ATP + H2O + H => ITP + Ammonium | cytoplasm | 3.5.4.17, 3.5.4.18 | none (spontaneous) | -
adentylate kinase ITP | AMP + ITP <=> IDP + ADP | cytoplasm | - | adk | -
nucleoside triphosphatase ITP | H2O + ITP => IDP + Phosphate + H | cytoplasm | 3.6.1, 3.6.1.5 | yjjX or yjeQ | -
Nucleoside triphosphate pyrophosphorylase itp | H2O + ITP => Diphosphate + IMP + H | cytoplasm | 3.6.1.-, 3.6.1.8, 3.6.1.9 | yggV | -
CMP nucleosidase | CMP + H2O => alpha-D-Ribose-5-phosphate + Cytosine | cytoplasm | 3.2.2.10 | - | -
Cytosine deaminase | Cytosine + H2O + H => Uracil + Ammonium | cytoplasm | 3.5.4.1 | STM3334 | -
cytidylate kinase CMP | ATP + CMP <=> CDP + ADP | cytoplasm | 2.7.4.14, 2.7.4.25 | cmk | -
nucleoside diphosphate kinase ATPCDP | CDP + ATP <=> ADP + CTP | cytoplasm | 2.7.4.6 | adk or ndk | -
nucleoside triphosphatase CTP | H2O + CTP => CDP + H + Phosphate | cytoplasm | 3.6.1.15, 3.6.1.5 | yjeQ | -
ribonucleoside diphosphate reductase CDP | Reduced-thioredoxin + CDP => Oxidized-thioredoxin + H2O + dCDP | cytoplasm | 1.17.4.1 | (nrdA and nrdB) or (nrdE and nrdF) | -
cytidylate kinase dCMP | ATP + dCMP <=> dCDP + ADP | cytoplasm | 2.7.4.13, 2.7.4.14, 2.7.4.25 | cmk | -
nucleoside diphosphate kinase ATPdCDP | dCDP + ATP <=> ADP + dCTP | cytoplasm | 2.7.4.6 | ndk or adk | -
dCTP deaminase | dCTP + H2O + H => dUTP + Ammonium | cytoplasm | 3.5.4.13 | dcd | -
dUTP diphosphatase | H2O + dUTP => dUMP + H + Diphosphate | cytoplasm | 3.6.1.-, 3.6.1.23, 3.6.1.9 | dut | -
5 nucleotidase dUMP | dUMP + H2O => Deoxyuridine + Phosphate | cytoplasm | 3.1.3.5, 3.1.3.89 | STM2332 or surE or yjjG | -
deoxyuridine kinase ATPDeoxyuridine | Deoxyuridine + ATP => dUMP + H + ADP | cytoplasm | 2.7.1.145, 2.7.1.21 | tdk | -
thymidylate synthase | dUMP + 5-10-Methylenetetrahydrofolate => 7-8-Dihydrofolate + dTMP | cytoplasm | 2.1.1.45 | thyA | -
dTMP kinase | ATP + dTMP <=> ADP + dTDP | cytoplasm | 2.7.4.12, 2.7.4.13, 2.7.4.9 | tmk | -
nucleoside diphosphate kinase ATPdTDP | dTDP + ATP <=> dTTP + ADP | cytoplasm | 2.7.4.6 | ndk or adk | -
Nucleoside triphosphate pyrophosphorylase dttp | H2O + dTTP => dTMP + H + Diphosphate | cytoplasm | 3.6.1.19, 3.6.1.9 | yfaO or mazG | -
5 nucleotidase dTMP | dTMP + H2O => Thymidine + Phosphate | cytoplasm | 3.1.3.35, 3.1.3.5, 3.1.3.89 | STM2332 or surE or yjjG | -
thymidine kinase ATPthymidine | ATP + Thymidine => dTMP + ADP + H | cytoplasm | 2.7.1.145, 2.7.1.21 | tdk | -
uridylate kinase dUMP | dUMP + ATP <=> dUDP + ADP | cytoplasm | 2.7.4.13, 2.7.4.4, 2.7.4.9 | pyrH | -
nucleoside diphosphate kinase ATPdUDP | dUDP + ATP <=> ADP + dUTP | cytoplasm | 2.7.4.6 | adk or ndk | -
Nucleoside triphosphate pyrophosphorylase dctp | dCTP + H2O => dCMP + H + Diphosphate | cytoplasm | 3.6.1.12, 3.6.1.65, 3.6.1.9 | mazG or yfaO or STM1301 | -
5 nucleotidase dCMP | dCMP + H2O => Deoxycytidine + Phosphate | cytoplasm | 3.1.3.5, 3.1.3.89 | surE or STM2332 | -
deoxycytidine deaminase | Deoxycytidine + H2O + H => Deoxyuridine + Ammonium | cytoplasm | 3.5.4.5 | cdd | -
ribonucleoside diphosphate reductase CDP  glutaredoxin | glutaredoxin-reduced + CDP => H2O + dCDP + glutaredoxin-oxidized | cytoplasm | - | (ydhD and (nrdE and nrdF)) or (grxB and (nrdE and nrdF)) or (grxA and (nrdE and nrdF)) or (grxC and (nrdE and nrdF)) | -
Nucleoside triphosphate pyrophosphorylase ctp | H2O + CTP => CMP + Diphosphate + H | cytoplasm | 3.6.1.65, 3.6.1.8, 3.6.1.9 | mazG or STM1301 | -
ribonucleoside triphosphate reductase CTP  flavodoxin | flavodoxin-reduced + CTP => flavodoxin-oxidized + H2O + dCTP | cytoplasm | - | (fldB and nrdD) or (fldA and fpr and nrdD and nrdG) or (fldA and nrdD) or (fldB and fpr and nrdD and nrdG) | -
GTP amine hydrolysis spontaneous | H2O + GTP + H => XTP + Ammonium | cytoplasm | - | none (spontaneous) | -
nucleoside triphosphatase XTP | XTP + H2O => Phosphate + XDP + H | cytoplasm | 3.6.1 | yjjX | -
Nucleoside triphosphate pyrophosphorylase xtp | XTP + H2O => Xanthosine-5-phosphate + H + Diphosphate | cytoplasm | 3.6.1.-, 3.6.1.66 | yggV | -
nucleoside diphosphate kinase ATPGDP | GDP + ATP <=> ADP + GTP | cytoplasm | 2.7.4.6 | adk or ndk | -
nucleoside diphosphate kinase ATPUDP | UDP + ATP <=> ADP + UTP | cytoplasm | 2.7.4.6 | adk or ndk | -
Nucleoside triphosphate pyrophosphorylase utp | H2O + UTP => UMP + H + Diphosphate | cytoplasm | 3.6.1.8, 3.6.1.9 | mazG | -
ribonucleoside triphosphate reductase UTP  flavodoxin | flavodoxin-reduced + UTP => flavodoxin-oxidized + H2O + dUTP | cytoplasm | - | (fldA and fpr and nrdD and nrdG) or (fldB and nrdD) or (fldA and nrdD) or (fldB and fpr and nrdD and nrdG) | -
nicotinate nucleotide adenylyltransferase | Nicotinate-D-ribonucleotide + ATP + H <=> Deamino-NAD + Diphosphate | cytoplasm | 2.7.7.1, 2.7.7.18 | nadD | -
5 nucleotidase XMP | Xanthosine-5-phosphate + H2O => Xanthosine + Phosphate | periplasm | 3.1.3.5 | ushA or aphA | -
5 nucleotidase IMP | IMP + H2O => Inosine + Phosphate | periplasm | 3.1.3.5, 3.1.3.99 | aphA or ushA | -
5 nucleotidase dIMP  periplasm | dIMP + H2O => Phosphate + Deoxyinosine | periplasm | - | ushA or aphA | -
5 nucleotidase dUMP | H2O + dUMP => Deoxyuridine + Phosphate | periplasm | 3.1.3.5, 3.1.3.89 | ushA or aphA | -
5 nucleotidase UMP | UMP + H2O => Uridine + Phosphate | periplasm | 3.1.3.5 | aphA or ushA | -
5 nucleotidase dCMP | H2O + dCMP => Phosphate + Deoxycytidine | periplasm | 3.1.3.5, 3.1.3.89 | ushA or aphA | -
5 nucleotidase CMP | H2O + CMP => Phosphate + Cytidine | cytoplasm | 3.1.3.5, 3.1.3.91 | surE | -
cytidine deaminase | H2O + Cytidine + H => Uridine + Ammonium | cytoplasm | 3.5.4.5 | cdd | -
cytidine kinase GTP | Cytidine + GTP => CMP + GDP + H | cytoplasm | 2.7.1.213, 2.7.1.48 | udk | -
5 nucleotidase CMP | CMP + H2O => Phosphate + Cytidine | periplasm | 3.1.3.5, 3.1.3.91 | aphA or ushA | -
5 nucleotidase dTMP | H2O + dTMP => Phosphate + Thymidine | periplasm | 3.1.3.35, 3.1.3.5, 3.1.3.89 | ushA or aphA | -
5 nucleotidase dAMP | dAMP + H2O => Deoxyadenosine + Phosphate | periplasm | 3.1.3.5, 3.1.3.89 | aphA or ushA | -
5 nucleotidase AMP | AMP + H2O => Adenosine + Phosphate | cytoplasm | 3.1.3.5 | surE | -
Adenosine deaminase | H2O + Adenosine + H => Inosine + Ammonium | cytoplasm | 3.5.4.4 | add | -
adenosine kinase | ATP + Adenosine => ADP + AMP + H | cytoplasm | 2.7.1.20, 2.7.1.74 | adk | -
5 nucleotidase AMP | AMP + H2O => Adenosine + Phosphate | periplasm | 3.1.3.5 | ushA or aphA | -
5 nucleotidase dGMP | H2O + dGMP => Deoxyguanosine + Phosphate | periplasm | 3.1.3.5, 3.1.3.89 | ushA or aphA | -
5 nucleotidase GMP | GMP + H2O => Guanosine + Phosphate | periplasm | 3.1.3.5 | aphA or ushA | -
nucleoside triphosphatase ATP | ATP + H2O => ADP + H + Phosphate | cytoplasm | 3.6.1.15, 3.6.1.3, 3.6.1.5 | hscC or yjeQ | -
nucleoside triphosphatase GTP | H2O + GTP => GDP + H + Phosphate | cytoplasm | 3.6.1.15, 3.6.1.5, 3.6.5.1 | yjeQ | -
Nucleoside triphosphate pyrophosphorylase gtp | H2O + GTP => GMP + Diphosphate + H | cytoplasm | 3.6.1.-, 3.6.1.8, 3.6.1.9 | mutT or mazG | -
Nucleoside triphosphate pyrophosphorylase atp | ATP + H2O => AMP + H + Diphosphate | cytoplasm | 3.6.1.8, 3.6.1.9 | mazG | -
Nucleoside triphosphate tripolyhydrolase | H2O + GTP => Guanosine + Inorganic-triphosphate | cytoplasm | - | dgt | -
ribonucleoside diphosphate reductase ADP | Reduced-thioredoxin + ADP => Oxidized-thioredoxin + H2O + dADP | cytoplasm | 1.17.4.1 | (nrdA and nrdB) or (nrdE and nrdF) | -
deoxyadenylate kinase | dAMP + ATP <=> ADP + dADP | cytoplasm | 2.7.4.11, 2.7.4.13, 2.7.4.3 | adk | -
nucleoside diphosphate kinase ATPdADP | ATP + dADP <=> ADP + dATP | cytoplasm | 2.7.4.6 | ndk or adk | -
dATP amine hydrolysis spontaneous | dATP + H2O + H => dITP + Ammonium | cytoplasm | - | none (spontaneous) | -
nucleoside triphosphatase dITP | H2O + dITP => dIDP + H + Phosphate | cytoplasm | - | yjjX | -
Nucleoside triphosphate pyrophosphorylase ditp | H2O + dITP => dIMP + H + Diphosphate | cytoplasm | 3.6.1.-, 3.6.1.66 | yggV | -
5 nucleotidase dIMP | H2O + dIMP => Deoxyinosine + Phosphate | cytoplasm | - | STM2332 or surE | -
Nucleoside triphosphate pyrophosphorylase datp | H2O + dATP => dAMP + H + Diphosphate | cytoplasm | 3.6.1.19, 3.6.1.9 | mazG or ntpA | -
5 nucleotidase dAMP | dAMP + H2O => Deoxyadenosine + Phosphate | cytoplasm | 3.1.3.5, 3.1.3.89 | STM2332 or surE | -
Deoxyadenosine deaminase | Deoxyadenosine + H + H2O => Deoxyinosine + Ammonium | cytoplasm | 3.5.4.4 | add | -
ribonucleoside diphosphate reductase ADP  glutaredoxin | glutaredoxin-reduced + ADP => H2O + glutaredoxin-oxidized + dADP | cytoplasm | - | (ydhD and (nrdE and nrdF)) or (grxA and (nrdE and nrdF)) or (grxB and (nrdE and nrdF)) or (grxC and (nrdE and nrdF)) | -
ribonucleoside diphosphate reductase GDP | Reduced-thioredoxin + GDP => dGDP + Oxidized-thioredoxin + H2O | cytoplasm | 1.17.4.1 | (nrdA and nrdB) or (nrdE and nrdF) | -
deoxyguanylate kinase dGMPATP | ATP + dGMP <=> dGDP + ADP | cytoplasm | 2.7.4.12, 2.7.4.13, 2.7.4.8 | gmk | -
nucleoside diphosphate kinase ATPdGDP | ATP + dGDP <=> dGTP + ADP | cytoplasm | 2.7.4.6 | ndk or adk | -
Nucleoside triphosphate pyrophosphorylase dgtp | H2O + dGTP => dGMP + H + Diphosphate | cytoplasm | 3.6.1.-, 3.6.1.19, 3.6.1.9 | mazG or mutT | -
5 nucleotidase dGMP | H2O + dGMP => Deoxyguanosine + Phosphate | cytoplasm | 3.1.3.5, 3.1.3.89 | STM2332 or surE | -
Nucleoside triphosphate tripolyhydrolase | H2O + dGTP => Inorganic-triphosphate + Deoxyguanosine | cytoplasm | 3.1.5.1 | dgt | -
ribonucleoside diphosphate reductase GDP  glutaredoxin | glutaredoxin-reduced + GDP => dGDP + H2O + glutaredoxin-oxidized | cytoplasm | - | (grxC and (nrdE and nrdF)) or (grxB and (nrdE and nrdF)) or (ydhD and (nrdE and nrdF)) or (grxA and (nrdE and nrdF)) | -
ribonucleoside diphosphate reductase UDP | Reduced-thioredoxin + UDP => Oxidized-thioredoxin + dUDP + H2O | cytoplasm | 1.17.4.1 | (nrdA and nrdB) or (nrdE and nrdF) | -
ribonucleoside diphosphate reductase UDP  glutaredoxin | glutaredoxin-reduced + UDP => dUDP + H2O + glutaredoxin-oxidized | cytoplasm | - | (grxB and (nrdE and nrdF)) or (grxC and (nrdE and nrdF)) or (ydhD and (nrdE and nrdF)) or (grxA and (nrdE and nrdF)) | -
ribonucleoside triphosphate reductase ATP  flavodoxin | flavodoxin-reduced + ATP => dATP + H2O + flavodoxin-oxidized | cytoplasm | - | (fldB and fpr and nrdD and nrdG) or (fldB and nrdD) or (fldA and nrdD) or (fldA and fpr and nrdD and nrdG) | -
ribonucleoside triphosphate reductase GTP  flavodoxin | flavodoxin-reduced + GTP => H2O + flavodoxin-oxidized + dGTP | cytoplasm | - | (fldA and nrdD) or (fldB and nrdD) or (fldB and fpr and nrdD and nrdG) or (fldA and fpr and nrdD and nrdG) | -

Subsystem: Nucleotide Salvage Pathway